One subsystem of Gut microbiome atlas model msp_0093, a genome-scale metabolic model of [Clostridium] sp. CAG:62 (metagenomic species pangenome msp_0093): 39 reactions.
The model file names no subsystems; reactions are grouped by the subsystem or pathway that their identifiers have in BiGG, VMH, KEGG or MetaCyc, so a group may be only a fragment of its pathway.

reaction | equation | compartment | EC | gene rule | PMID
Acetyl-CoA:carbon-dioxide ligase (ADP-forming) | ATP + Acetyl-CoA + H2CO3 <=> ADP + Phosphate + H+ + Malonyl-CoA | cytosol | 6.4.1.2 | - | -
malonyl-ACP:[acyl-carrier-protein] transferase | Malonyl-CoA + ACP <=> CoA + Malonyl-acyl-carrierprotein- | cytosol | 2.3.1.0, 2.3.1.39, 2.3.1.85, 2.3.1.86 | - | -
Octanoyl-[acyl-carrier protein]:malonyl-[acyl-carrier-protein] | H+ + Octanoyl-ACP + Malonyl-acyl-carrierprotein- => CO2 + 3-oxodecanoyl-acp + ACP | cytosol | 2.3.1.41, 2.3.1.85, 2.3.1.86, 2.3.1.179, 2.3.1.180 | - | -
(3R)-3-Hydroxydecanoyl-[acyl-carrier-protein]:NADP+ oxidoreductase | NADPH + H+ + 3-oxodecanoyl-acp => NADP + (R)-3-Hydroxydecanoyl-[acyl-carrier protein] | cytosol | 1.1.1.100, 2.3.1.85, 2.3.1.86 | - | -
(3R)-3-Hydroxybutanoyl-[acyl-carrier-protein] hydro-lyase | (R)-3-Hydroxydecanoyl-[acyl-carrier protein] <=> H2O + (2E)-Decenoyl-[acp] | cytosol | 2.3.1.85, 2.3.1.86, 4.2.1.58, 4.2.1.60, 4.2.1.61 | - | -
Decanoyl-[acyl-carrier protein]:malonyl-CoA | NADH + H+ + (2E)-Decenoyl-[acp] => NAD + Decanoyl-ACP | cytosol | 1.3.1.9, 2.3.1.86 | - | -
Decanoyl-[acyl-carrier protein]:malonyl-[acyl-carrier-protein] | H+ + Decanoyl-ACP + Malonyl-acyl-carrierprotein- => CO2 + 3-oxododecanoyl-acp + ACP | cytosol | 2.3.1.41, 2.3.1.85, 2.3.1.86, 2.3.1.179, 2.3.1.180 | - | -
(3R)-3-Hydroxydodecanoyl-[acyl-carrier-protein]:NADP+ oxidoreductase | NADPH + H+ + 3-oxododecanoyl-acp => NADP + D-3-Hydroxydodecanoyl-[acp] | cytosol | 1.1.1.100, 2.3.1.85, 2.3.1.86 | - | -
(3R)-3-Hydroxybutanoyl-[acyl-carrier-protein] hydro-lyase | D-3-Hydroxydodecanoyl-[acp] <=> H2O + (2E)-Dodecenoyl-[acp] | cytosol | 2.3.1.85, 2.3.1.86, 4.2.1.58, 4.2.1.60, 4.2.1.61 | - | -
Dodecanoyl-[acyl-carrier protein]:malonyl-CoA | NADH + H+ + (2E)-Dodecenoyl-[acp] => NAD + Dodecanoyl-ACP | cytosol | 1.3.1.9, 2.3.1.86 | - | -
dodecanoyl-[acyl-carrier-protein]:malonyl-[acyl-carrier-protein] | H+ + Dodecanoyl-ACP + Malonyl-acyl-carrierprotein- => CO2 + 3-oxotetradecanoyl-acp + ACP | cytosol | 2.3.1.41, 2.3.1.85, 2.3.1.86, 2.3.1.179, 2.3.1.180 | - | -
(3R)-3-Hydroxytetradecanoyl-[acyl-carrier-protein]:NADP+ | NADPH + H+ + 3-oxotetradecanoyl-acp => NADP + HMA | cytosol | 1.1.1.100, 2.3.1.85, 2.3.1.86 | - | -
(3R)-3-Hydroxypalmitoyl-[acyl-carrier-protein] hydro-lyase | HMA <=> H2O + (2E)-Tetradecenoyl-[acp] | cytosol | 2.3.1.85, 2.3.1.86, 4.2.1.61 | - | -
Tetradecanoyl-[acyl-carrier protein]:malonyl-CoA | NADH + H+ + (2E)-Tetradecenoyl-[acp] => NAD + Myristoyl-ACP | cytosol | 1.3.1.9, 2.3.1.86 | - | -
Tetradecanoyl-[acyl-carrier protein]:malonyl-[acyl-carrier-protein] | H+ + Myristoyl-ACP + Malonyl-acyl-carrierprotein- => CO2 + 3-oxohexadecanoyl-acp + ACP | cytosol | 2.3.1.41, 2.3.1.85, 2.3.1.86, 2.3.1.179, 2.3.1.180 | - | -
(3R)-3-Hydroxypalmitoyl-[acyl-carrier-protein]:NADP+ oxidoreductase | NADPH + H+ + 3-oxohexadecanoyl-acp => NADP + R-3-hydroxypalmitoyl-acyl-carrierprotein- | cytosol | 1.1.1.100, 2.3.1.85, 2.3.1.86 | - | -
(3R)-3-Hydroxypalmitoyl-[acyl-carrier-protein] hydro-lyase | R-3-hydroxypalmitoyl-acyl-carrierprotein- <=> H2O + (2E)-Hexadecenoyl-[acp] | cytosol | 2.3.1.85, 2.3.1.86, 4.2.1.61 | - | -
Hexadecanoyl-[acyl-carrier protein]:malonyl-CoA | NADH + H+ + (2E)-Hexadecenoyl-[acp] => NAD + hexadecanoyl-acp | cytosol | 1.3.1.9, 2.3.1.86 | - | -
Dodecanoyl-[acyl-carrier-protein] hydrolase | H2O + Dodecanoyl-ACP => H+ + ddca + ACP | cytosol | 3.1.2.21, 3.1.2.14 | - | -
fatty-acyl-ACP hydrolase | H2O + Decanoyl-ACP => H+ + Decanoate + ACP | cytosol | 3.1.2.14, 3.1.2.- | - | -
butyryl-[acyl-carrier protein]:malonyl-[acyl-carrier-protein] | H+ + Butyryl-ACP + Malonyl-acyl-carrierprotein- => CO2 + 3-Oxohexanoyl-[acp] + ACP | cytosol | 2.3.1.41, 2.3.1.85, 2.3.1.86, 2.3.1.179, 2.3.1.180 | - | -
(3R)-3-Hydroxyhexanoyl-[acyl-carrier-protein]:NADP+ oxidoreductase | NADPH + H+ + 3-Oxohexanoyl-[acp] => NADP + D-3-Hydroxyhexanoyl-[acp] | cytosol | 1.1.1.100, 2.3.1.85, 2.3.1.86 | - | -
(3R)-3-Hydroxybutanoyl-[acyl-carrier-protein] hydro-lyase | D-3-Hydroxyhexanoyl-[acp] <=> H2O + (2E)-Hexenoyl-[acp] | cytosol | 2.3.1.85, 2.3.1.86, 4.2.1.58 | - | -
Hexanoyl-[acyl-carrier protein]:malonyl-CoA | NADH + H+ + (2E)-Hexenoyl-[acp] => NAD + Hexanoyl-ACP | cytosol | 1.3.1.9, 2.3.1.86 | - | -
hexanoyl-[acyl-carrier protein]:malonyl-[acyl-carrier-protein] | H+ + Hexanoyl-ACP + Malonyl-acyl-carrierprotein- => CO2 + 3-oxooctanoyl-acp + ACP | cytosol | 2.3.1.41, 2.3.1.85, 2.3.1.86, 2.3.1.179, 2.3.1.180 | - | -
(3R)-3-Hydroxyoctanoyl-[acyl-carrier-protein]:NADP+ oxidoreductase | NADPH + H+ + 3-oxooctanoyl-acp => NADP + (R)-3-Hydroxyoctanoyl-[acyl-carrier protein] | cytosol | 1.1.1.100, 2.3.1.85, 2.3.1.86 | - | -
(3R)-3-Hydroxybutanoyl-[acyl-carrier-protein] hydro-lyase | (R)-3-Hydroxyoctanoyl-[acyl-carrier protein] <=> H2O + (2E)-Octenoyl-[acp] | cytosol | 2.3.1.85, 2.3.1.86, 4.2.1.58, 4.2.1.59, 4.2.1.61 | - | -
Octanoyl-[acyl-carrier protein]:malonyl-CoA | NADH + H+ + (2E)-Octenoyl-[acp] => NAD + Octanoyl-ACP | cytosol | 1.3.1.9, 2.3.1.86 | - | -
fatty-acyl-ACP hydrolase | H2O + Octanoyl-ACP => H+ + octanoate + ACP | cytosol | 3.1.2.14, 3.1.2.- | - | -
Acyl-[acyl-carrier-protein]:malonyl-[acyl-carrier-protein] | H+ + Malonyl-acyl-carrierprotein- + Acetyl-ACP => CO2 + Acetoacetyl-ACP + ACP | cytosol | 2.3.1.41, 2.3.1.85, 2.3.1.86, 2.3.1.179, 2.3.1.180 | - | -
(3R)-3-Hydroxybutanoyl-[acyl-carrier protein]:NADP+ oxidoreductase | NADP + (R)-3-Hydroxybutanoyl-[acyl-carrier protein] <=> NADPH + H+ + Acetoacetyl-ACP | cytosol | 1.1.1.100, 2.3.1.85, 2.3.1.86 | - | -
Palmitate:CoA ligase (AMP-forming) | ATP + CoA + H+ + Palmitate => PPi + AMP + Palmitoyl-CoA | cytosol | 6.2.1.3 | - | -
(3R)-3-Hydroxybutanoyl-[acyl-carrier-protein] hydro-lyase | (R)-3-Hydroxybutanoyl-[acyl-carrier protein] <=> H2O + But-2-enoyl-[acyl-carrier protein] | cytosol | 4.2.1.58 | - | -
Butyryl-[acyl-carrier protein]:malonyl-CoA | NADH + H+ + But-2-enoyl-[acyl-carrier protein] => NAD + Butyryl-ACP | cytosol | 1.3.1.9, 2.3.1.86 | - | -
Oleoyl-[acyl-carrier-protein] hydrolase | H2O + Octadecenoyl-ACP => H+ + Oleate + ACP | cytosol | 3.1.2.14 | - | -
3oxoacyl-acp reductase (c18:0) | NADPH + H+ + 3-Oxostearoyl-[acp] => NADP + 3-Hydroxystearoyl-[acp] | cytosol | 1.1.1.100 | - | -
3hydroxyacyl-acp dehydratase (c18:0) | H2O + (2E)-Octadecenoyl-[acp] => 3-Hydroxystearoyl-[acp] | cytosol | 4.2.1.- | - | -
rxn07579 | NADH + H+ + (2E)-Octadecenoyl-[acp] => NAD + Stearoyl-[acyl-carrier protein] | cytosol | 1.3.1.- | - | -
fatty-acyl-ACP hydrolase | H2O + Octadecanoyl-ACP => H+ + ocdca + ACP | cytosol | 3.1.2.14 | - | -

Subsystem: Fatty acid biosynthesis